One subsystem of 1307427.5 (emmamglass/Bacterial_Pathogens_GENRE_Database), a genome-scale metabolic model of Fusobacterium vincentii ChDC F8: 15 reactions and 11 genes.
The model file names no subsystems; reactions are grouped by the subsystem or pathway that their identifiers have in BiGG, VMH, KEGG or MetaCyc, so a group may be only a fragment of its pathway.
The model names genes by KEGG entries, such as acf:AciM339_1462. These are probably homologs, not this organism's own genes.

- L-Glutamate + 5-Formyltetrahydrofolate -> N-Formyl-L-glutamate + H+ + Tetrahydrofolate in the cytosol. 5-Formyltetrahydrofolate:L-glutamate N-formiminotransferase (EC 2.1.2.5), encoded by acf:AciM339_1462 or fnc:HMPREF0946_00225.
- Tetrahydrofolate + N-Formyl-GAR + 2 H+ <-> 5-10-Methenyltetrahydrofolate + GAR + H2O in the cytosol. N2-Formyl-N1-(5-phospho-D-ribosyl)glycinamide formyltransferase (EC 2.1.2.2), encoded by fnc:HMPREF0946_00451.
- 5-Formiminotetrahydrofolate + 2 H+ <-> NH3 + 5-10-Methenyltetrahydrofolate in the cytosol. 5-Formiminotetrahydrofolate ammonia-lyase (cyclizing) (EC 4.3.1.4), encoded by acf:AciM339_1462.
- H+ + 10-Formyltetrahydrofolate <-> H2O + 5-10-Methenyltetrahydrofolate in the cytosol. Methenyltetrahydrofolate Cyclohydrolase (EC 3.5.4.9), encoded by fnc:HMPREF0946_01178.
- NADPH + 5-10-Methenyltetrahydrofolate <-> 5-10-Methylenetetrahydrofolate + NADP in the cytosol. Methylenetetrahydrofolate Dehydrogenase (Nadp+) (EC 1.5.1.5), encoded by fnc:HMPREF0946_01178.
- NAD + 5-Methyltetrahydrofolate <-> NADH + H+ + 5-10-Methylenetetrahydrofolate in the cytosol. 5-methyltetrahydrofolate:NAD+ oxidoreductase (EC 1.5.1.20), no gene assigned.
- Formate + ATP + Tetrahydrofolate <-> ADP + Phosphate + 10-Formyltetrahydrofolate in the cytosol. Formate--Tetrahydrofolate Ligase (EC 6.3.4.3), encoded by asac:ATHSA_0965 or fnc:HMPREF0946_01821.
- L-Methionyl-tRNA + 10-Formyltetrahydrofolate <-> N-Formylmethionyl-tRNA + H+ + Tetrahydrofolate in the cytosol. 10-Formyltetrahydrofolate:L-methionyl-tRNA N-formyltransferase (EC 2.1.2.9), encoded by srb:P148_SR1C001G0826 or fnt:HMPREF0405_00224 or tmr:Tmar_0918.
- Folate + 2 NADPH + 2 H+ <-> 2 NADP + Tetrahydrofolate in the cytosol. 5,6,7,8-Tetrahydrofolate:Nadp+ Oxidoreductase (EC 1.5.1.3), encoded by fnc:HMPREF0946_01446.
- NADP + Tetrahydrofolate <-> NADPH + H+ + Dihydrofolate in the cytosol. 5,6,7,8-tetrahydrofolate:NADP+ oxidoreductase (EC 1.5.1.3), encoded by fnc:HMPREF0946_01446.
- NAD + Dihydrofolate <-> NADH + H+ + Folate in the cytosol. Dihydrofolate:NAD+ oxidoreductase (EC 1.5.1.3), encoded by fnc:HMPREF0946_01446.
- 2 NAD + Tetrahydrofolate <-> 2 NADH + 2 H+ + Folate in the cytosol. 5,6,7,8-Tetrahydrofolate:NAD+ oxidoreductase (EC 1.5.1.3), encoded by fnc:HMPREF0946_01446.
- NADP + Dihydrofolate <-> NADPH + H+ + Folate in the cytosol. Dihydrofolate:NADP+ oxidoreductase (EC 1.5.1.3), encoded by fnc:HMPREF0946_01446.
- NADH + H+ + Dihydrofolate <-> NAD + Tetrahydrofolate in the cytosol. 5,6,7,8-Tetrahydrofolate:NAD+ oxidoreductase (EC 1.5.1.3), encoded by fnc:HMPREF0946_01446.
- ATP + 5-Formyltetrahydrofolate -> ADP + Phosphate + 5-10-Methenyltetrahydrofolate in the cytosol. 5-Formyltetrahydrofolate Cyclo-Ligase (EC 6.3.3.2), encoded by fne:FSDG_00561.

Subsystem: One carbon pool by folate